Nucleotide sugar metabolism in Homo sapiens
Subsystem of Recon2.v04 (opencobra/cobratoolbox), a genome-scale metabolic model of Homo sapiens. It holds 5 reactions and 2 genes.

1. glucose-1-phosphate thymidylyltransferase (G1PTT), EC 2.7.7.24
   H+ + D-Glucose 1-phosphate + dTTP → Diphosphate + dTDP-glucose(2-)  (cytosol)

2. dTDPglucose 4,6-dehydratase (TDPGDH), EC 4.2.1.46
   dTDP-glucose(2-) → H2O + dTDP-4-dehydro-6-deoxy-alpha-D-glucose(2-)  (cytosol)
   Genes: TGDS
   Evidence: PMID 12477932

3. dTDP-4-dehydrorhamnose 3,5-epimerase (TDPDRE), EC 5.1.3.13
   dTDP-4-dehydro-6-deoxy-alpha-D-glucose(2-) → dTDP-4-dehydro-6-deoxy-L-mannose(2-)  (cytosol)
   Evidence: PMID 9893952

4. dTDP-4-dehydrorhamnose reductase (TDPDRR), EC 1.1.1.133
   H+ + NADPH + dTDP-4-dehydro-6-deoxy-L-mannose(2-) → NADP+ + dTDP-L-rhamnose  (cytosol)
   Evidence: PMID 9893952

5. UDP-D-glucuronate decarboxylase, Golgi apparatus (UDPGLDCg), EC 4.1.1.35
   H+ + UDP-D-glucuronate → CO2 + UDP-alpha-D-xylose(2-)  (Golgi apparatus)
   Genes: UXS1
   Evidence: PMID 11877387, 4293108, 8496172

Genes: TGDS, UXS1